# Mismatch repair - Thermoanaerobacterium thermosaccharolyticum M0795
KEGG pathway tto03430
Organism: Thermoanaerobacterium thermosaccharolyticum M0795 (Prokaryotes > Bacteria > Clostridia > Thermoanaerobacterium)
Derived from the reference map by orthology, which does not show that the pathway is active here.
Class: Genetic Information Processing > Replication and repair

Genes
* Thethe_01333: DNA mismatch repair protein MutS [K03555]
* Thethe_01809: MutS2 family protein [K07456]
* Thethe_01334: DNA mismatch repair protein MutL [K03572]
* Thethe_02540: DNA/RNA helicase, superfamily I [K03657; EC 5.6.2.4]
* Thethe_00522: DNA/RNA helicase, superfamily I [K03657; EC 5.6.2.4]
* Thethe_02169: ATP-dependent DNA helicase PcrA [K03657; EC 5.6.2.4]
* Thethe_01275: Exodeoxyribonuclease VII large subunit [K03601; EC 3.1.11.6]
* Thethe_01276: Exodeoxyribonuclease VII small subunit [K03602; EC 3.1.11.6]
* Thethe_01521: single-stranded-DNA-specific exonuclease RecJ [K07462; EC 3.1.-.-]
* Thethe_02845: single-stranded DNA-binding protein [K03111]
* Thethe_02754: single stranded DNA-binding protein [K03111]
* Thethe_00746: DNA-directed DNA polymerase III PolC [K02337; EC 2.7.7.7]
* Thethe_01379: DNA polymerase III, alpha chain [K03763; EC 2.7.7.7]
* Thethe_00002: DNA polymerase III, beta subunit [K02338; EC 2.7.7.7]
* Thethe_02847: DNA polymerase sliding clamp subunit [K02338; EC 2.7.7.7]
* Thethe_00042: DNA polymerase III, subunit gamma/tau [K02343; EC 2.7.7.7]
* Thethe_01124: DNA polymerase III, delta subunit [K02340; EC 2.7.7.7]
* Thethe_00081: DNA polymerase III, delta'' subunit [K02341; EC 2.7.7.7]
* Thethe_02168: DNA ligase, NAD-dependent [K01972; EC 6.5.1.2]
